Thiamine metabolism in an organism or community that the file does not name
Subsystem of BR_LR (itsamit/BovineGut), a genome-scale metabolic model of an organism or community that the file does not name. It holds 8 reactions and 7 genes.
The model file names no subsystems; reactions are grouped by the subsystem or pathway that their identifiers have in BiGG, VMH, KEGG or MetaCyc, so a group may be only a fragment of its pathway.

- Toxopyrimidine + ATP <-> 4-Amino-5-phosphomethyl-2-methylpyrimidine + ADP + H+ in the c0br. ATP:4-amino-5-hydroxymethyl-2-methylpyrimidine 5-phosphotransferase (EC 2.7.1.49), encoded by fig|6666666.1104739.peg.641.
- ATP + H+ + 4-Amino-5-phosphomethyl-2-methylpyrimidine <-> 4-Amino-2-methyl-5-diphosphomethylpyrimidine + ADP in the c0br. ATP:4-amino-2-methyl-5-phosphomethylpyrimidine phosphotransferase (EC 2.7.4.7), encoded by fig|6666666.1104739.peg.641.
- ATP + Thiamin <-> TPP + AMP + H+ in the c0br. ATP thiamine diphosphotransferase (EC 2.7.6.2), encoded by fig|6666666.1104739.peg.549.
- Pyruvate + H+ + Glyceraldehyde3-phosphate -> CO2 + 1-deoxy-D-xylulose5-phosphate in the c0br. 1-Deoxy-D-xylulose-5-phosphate pyruvate-lyase (carboxylating) (EC 2.2.1.7), encoded by fig|6666666.1104739.peg.760.
- 4-Methyl-5--2-hydroxyethyl-thiazole + ATP <-> ADP + H+ + 4-Methyl-5--2-phosphoethyl-thiazole in the c0br. ATP:4-methyl-5-(2-hydroxyethyl)-thiazole 2-phosphotransferase (EC 2.7.1.50), encoded by fig|6666666.1104739.peg.639.
- ATP + Thiamin <-> TPP + AMP + H+ in the c0lr. ATP thiamine diphosphotransferase (EC 2.7.6.2), encoded by fig|6666666.1104740.peg.889.
- Thiamine phosphate + ATP + H+ <-> ADP + TPP in the c0lr. ATP:thiamin-phosphate phosphotransferase (EC 2.7.4.16), encoded by fig|6666666.1104740.peg.1285.
- H2O + Thiamin -> Toxopyrimidine + 4-Methyl-5--2-hydroxyethyl-thiazole + H+ in the c0lr. Thiamin hydrolase (EC 3.5.99.2), encoded by fig|6666666.1104740.peg.1533.

Genes: fig|6666666.1104739.peg.641, fig|6666666.1104739.peg.549, fig|6666666.1104739.peg.760, fig|6666666.1104739.peg.639, fig|6666666.1104740.peg.889, fig|6666666.1104740.peg.1533, fig|6666666.1104740.peg.1285